One subsystem of Path2Models BMID000000141239, a genome-scale metabolic model of Clostridium beijerinckii (strain ATCC 51743 / NCIMB 8052): 2 reactions and 1 gene.
The model assigns no subsystems; reactions are grouped by the KEGG pathway of their KEGG reaction, so a group may be only a fragment of its pathway. Arrows are two-way because the pipeline did not curate directions.

1. retinol:NAD+ oxidoreductase, EC 1.1.1.1, 1.1.1.105
   H(+) + NADH(2-) + retinal <-> all-trans-retinol + NAD(+)  (intracellular)
   Genes: Cbei_3864

2. retinol: NADP+ oxidoreductase, EC 1.1.1.-, 1.1.1.105, 1.1.1.300
   H(+) + retinal + NADPH <-> all-trans-retinol + NADP(+)  (intracellular)
   Genes: Cbei_3864

Subsystem: Retinol metabolism